Histidine metabolism in an organism or community that the file does not name
Subsystem of ModelinRefCondition_sqdg180_c (bgoli/cbmpy-dev), a genome-scale metabolic model of an organism or community that the file does not name. It holds 10 reactions.
The model file names no subsystems; reactions are grouped by the subsystem or pathway that their identifiers have in BiGG, VMH, KEGG or MetaCyc, so a group may be only a fragment of its pathway.

1. Imidazole acetaldeyde dehydrogenase, EC 1.2.1.3
   NAD+ + H2O + Imidazole-4-acetaldehyde -> 2 H+ + NADH + Imidazole-4-acetate  (cytosol)

2. phosphoribosylpyrophosphate synthetase, EC 2.7.6.1
   ATP + alpha-D-Ribose 5-phosphate <-> H+ + AMP + 5-Phospho-alpha-D-ribose 1-diphosphate  (cytosol)

3. ATP phosphoribosyltransferase, EC 2.4.2.17
   ATP + 5-Phospho-alpha-D-ribose 1-diphosphate -> Diphosphate + 1-(5-Phosphoribosyl)-ATP  (cytosol)

4. phosphoribosyl-ATP pyrophosphatase, EC 3.6.1.31
   H2O + 1-(5-Phosphoribosyl)-ATP -> H+ + Diphosphate + 1-(5-Phosphoribosyl)-AMP  (cytosol)

5. phosphoribosyl-AMP cyclohydrolase, EC 3.5.4.19
   H2O + 1-(5-Phosphoribosyl)-AMP -> 1-(5-Phosphoribosyl)-5-[(5-phosphoribosylamino)methylideneamino]imidazole-4-carboxamide  (cytosol)

6. Imidazole-glycerol-3-phosphate synthase, EC 2.4.2.-, 4.1.3.-, 4.3.2.
   L-Glutamine + 5-[(5-phospho-1-deoxyribulos-1-ylamino)methylideneamino]-1-(5-phosphoribosyl)imidazole-4-carboxamide -> H+ + L-Glutamate + 5-Amino-1-(5-Phospho-D-ribosyl)imidazole-4-carboxamide + D-erythro-1-(Imidazol-4-yl)glycerol 3-phosphate  (cytosol)

7. imidazoleglycerol-phosphate dehydratase, EC 4.2.1.19
   D-erythro-1-(Imidazol-4-yl)glycerol 3-phosphate -> H2O + 3-(Imidazol-4-yl)-2-oxopropyl phosphate  (cytosol)

8. histidinol-phosphate transaminase, EC 2.6.1.9
   L-Glutamate + 3-(Imidazol-4-yl)-2-oxopropyl phosphate -> 2-Oxoglutarate + L-Histidinol phosphate  (cytosol)

9. histidinol-phosphatase, EC 3.1.3.15
   H2O + L-Histidinol phosphate -> Phosphate + L-Histidinol  (cytosol)

10. histidinol dehydrogenase, EC 1.1.1.23
   2 NAD+ + H2O + L-Histidinol -> 3 H+ + 2 NADH + L-Histidine  (cytosol)